# Cardiolipin Biosynthesis CL(15:0/15:1(9Z)/20:1(11Z)/20:1(11Z)) (SMP0010869, PW011727)

Organism: Saccharomyces cerevisiae
Category: Metabolic

## Summary
The biosynthesis of cardiolipin (CL) begins in the endoplasmic reticulum. Glycerone phosphate interacts with an NADPH resulting in the release of NADP and glycerol 3-phosphate. Glycerol 3-phosphate reacts with glycerol-3-phosphate O-acyltransferase resulting in the release of 1-acyl-sn-glycerol 3-phosphate (lysophosphatidic acid or LysoPA). The resulting compound reacts with an acyl-CoA via lysophosphatidate acyltransferase, resulting in the release of a phosphatidic acid (PA or 1,2-diacyl-sn-glycerol 3-phosphate). Phosphatidic acid is transported to the mitochondrial outer membrane. Once in, it gets transported into the mitochondrial inner membrane. The phosphatidic acid reacts with cytidine triphosphate through a phosphatidate cytidyltransferase resulting in the release of a CDP-diacylglycerol (CDP-DG). The resulting compound reacts with a glycerol 3-phosphate through a CDP-diacylglycerol-glycerol-3-phosphate 3-phosphatidyltransferase resulting in the release of cytidine monophosphate and phosphatidylglycerophosphate (PGP). PGP reacts with phosphatidylglycerophosphatase GEP4 resulting in the release of phosphatidylglycerol (PG). PG reacts with a CDP-DG through a cardiolipin synthase resulting in the release of CL and cytidine monophosphate. Cardiolipin remodelling begins with the removal of an acyl chain to form 1-monolysocardiolipin (1-MLCL) via the lipase Cld1p. This is followed by the enzyme Taz1p transferring an acyl chain from a phospholipid (e.g. phosphatidylcholine) to reform cardiolipin.

## Reactions
1. Hydrogen Ion + Glycerone phosphate + NADPH => NADP + Glycerol 3-phosphate
2. (2E)-Hexadecenoyl-CoA + Glycerol 3-phosphate => Coenzyme A + 1-palmitoylglycerol 3-phosphate; catalysed by Glycerol-3-phosphate O-acyltransferase (GPT2, SCT1)
3. Palmityl-CoA + 1-palmitoylglycerol 3-phosphate => Coenzyme A + PA(15:0/15:1(9Z)); catalysed by oleoyl-CoA: lysophosphatidate acyltransferase (LOA1, ALE1, TGL4, SLC1, TGL5)
4. Transport: PA(15:0/15:1(9Z)) [Mitochondrial Outer Membrane] => PA(15:0/15:1(9Z)) [Inner Membrane]; transporter: Ups1/Mdm35p heterodimer (UPS1, MDM35)
5. Transport: PA(15:0/15:1(9Z)) [Endoplasmic Reticulum] => PA(15:0/15:1(9Z)) [Mitochondrial Outer Membrane]; transporter: ERMES COMPLEX (MMM1, MDM12, MDM10, MDM34)
6. PA(15:0/15:1(9Z)) + Cytidine triphosphate + Hydrogen Ion => CDP-DG(15:0/15:1(9Z)) + Pyrophosphate; catalysed by Phosphatidate cytidylyltransferase (CDS1, TAM41); EC 2.7.7.41
7. CDP-DG(15:0/15:1(9Z)) + Glycerol 3-phosphate => PGP(15:0/15:1(9Z)) + Cytidine monophosphate + Hydrogen Ion; catalysed by CDP-diacylglycerol--glycerol-3-phosphate 3-phosphatidyltransferase (PGS1); EC 2.7.8.5
8. PGP(15:0/15:1(9Z)) + Water => PG(15:0/15:1(9Z)) + Phosphate; catalysed by Phosphatidylglycerophosphatase GEP4, mitochondrial (GEP4); EC 3.1.3.27
9. PG(15:0/15:1(9Z)) + CDP-DG(20:1(11Z)/20:1(11Z)) => Cytidine monophosphate + CL(15:0/15:1(9Z)/20:1(11Z)/20:1(11Z)) + Hydrogen Ion; catalysed by Cardiolipin synthase (CMP-forming) (CRD1); EC 2.7.8.41
10. CL(15:0/15:1(9Z)/20:1(11Z)/20:1(11Z)) => CL(15:0/15:1(9Z)/20:1(11Z)/20:1(11Z)) (the change is not specified)
11. CL(15:0/15:1(9Z)/20:1(11Z)/20:1(11Z)) => 1-MLCL(0:0/16:0/16:0/16:0); catalysed by lipase Cldp1 (CENPK1137D_3078)
12. 1-MLCL(0:0/16:0/16:0/16:0) => 2-MLCL(16:0/16:0/16:0/0:0)
13. 2-MLCL(16:0/16:0/16:0/0:0) => 2-MLCL(16:0/16:0/16:0/0:0) (the change is not specified)
14. 2-MLCL(16:0/16:0/16:0/0:0) => CL(15:0/15:1(9Z)/20:1(11Z)/20:1(11Z)); catalysed by transacylase Taz1p (CENPK1137D_1833)

## Proteins
Glycerol-3-phosphate O-acyltransferase 2 (GPT2, P36148); Glycerol-3-phosphate O-acyltransferase 1 (SCT1, P32784); acyl-CoA:lyso-phospholipid acyltransferase (ALE1, Q08548); Probable 1-acyl-sn-glycerol-3-phosphate acyltransferase (SLC1, P33333); Lipase 4 (TGL4, P36165); Lysophosphatidic acid:oleoyl-CoA acyltransferase 1 (LOA1, Q06508); Lipase 5 (TGL5, Q12043); CDP-diacylglycerol--glycerol-3-phosphate 3-phosphatidyltransferase (PGS1, P25578); Phosphatidate cytidylyltransferase, mitochondrial (TAM41, P53230); Phosphatidylglycerophosphatase GEP4, mitochondrial (GEP4, P38812); Protein UPS1, mitochondrial (UPS1, Q05776); Mitochondrial distribution and morphology protein 34 (MDM34, P53083); Phosphatidate cytidylyltransferase (CDS1, P38221); Mitochondrial distribution and morphology protein 35 (MDM35, O60200); Maintenance of mitochondrial morphology protein 1 (MMM1, P41800); Mitochondrial distribution and morphology protein 10 (MDM10, P18409); Mitochondrial distribution and morphology protein 12 (MDM12, Q92328); Cardiolipin synthase (CMP-forming) (CRD1, Q07560); lipase Cldp1 (CENPK1137D_3078, N1P9W4); transacylase Taz1p (CENPK1137D_1833, N1NWI7)

## Metabolites
(2E)-Hexadecenoyl-CoA; 1-MLCL(0:0/16:0/16:0/16:0); 1-palmitoylglycerol 3-phosphate; 2-MLCL(16:0/16:0/16:0/0:0); CDP-DG(15:0/15:1(9Z)); CDP-DG(20:1(11Z)/20:1(11Z)); CL(15:0/15:1(9Z)/20:1(11Z)/20:1(11Z)); Coenzyme A; Cytidine monophosphate; Cytidine triphosphate; Glycerol 3-phosphate; Glycerone phosphate; Hydrogen Ion; NADP; NADPH; PA(15:0/15:1(9Z)); PG(15:0/15:1(9Z)); PGP(15:0/15:1(9Z)); Palmityl-CoA; Phosphate; Pyrophosphate; Water